De Novo Triacylglycerol Biosynthesis TG(24:0/24:1(15Z)/20:4(8Z,11Z,14Z,17Z)) (SMP0020383, PW021258)

Organism: Homo sapiens
Category: Metabolite Pathway / Metabolic

Description:
A triglyceride (TG, triacylglycerol, TAG, or triacylglyceride) is an ester derived from glycerol and three fatty acids. Triglycerides are the main constituents of body fat in humans and other animals, as well as vegetable fat. They are also present in the blood to enable the bidirectional transference of adipose fat and blood glucose from the liver, and are a major component of human skin oils. (Wikipedia) De novo biosynthesis of triglycerides is also known as the phosphatidic acid pathway, and it is mainly associated with the liver and adipose tissue. All membrane-localized enzymes are coloured dark green in the image. First, dihydroxyacetone phosphate (or glycerone phosphate) from glycolysis is used by the cytosolic enzyme glycerol-3-phosphate dehydrogenase [NAD(+)] to synthesize sn-glycerol 3-phosphate. Second, the mitochondrial outer membrane enzyme glycerol-3-phosphate acyltransferase esterifies an acyl-group to the sn-1 position of sn-glycerol 3-phosphate to form 1-acyl-sn-glycerol 3-phosphate (lysophosphatidic acid or LPA). The next three steps are localized to the endoplasmic reticulum membrane. The enzyme 1-acyl-sn-glycerol-3-phosphate acyltransferase converts LPA into phosphatidic acid (1,2-diacyl-sn-glycerol 3-phosphate) by esterifying an acyl-group to the sn-2 position of the glycerol backbone. Next, magnesium-dependent phosphatidate phosphatase catalyzes the conversion of phosphatidic acid into diacylglycerol. Last, the enzyme diacylglycerol O-acyltransferase synthesizes triacylglycerol from diacylglycerol and a fatty acyl-CoA.

Proteins:
Glycerol-3-phosphate acyltransferase 1, mitochondrial (GPAM, Q9HCL2); Glycerol-3-phosphate dehydrogenase [NAD(+)], cytoplasmic (GPD1, P21695); 1-acyl-sn-glycerol-3-phosphate acyltransferase alpha (AGPAT1, Q99943); Diacylglycerol O-acyltransferase 1 (DGAT1, O75907); Phosphatidate phosphatase LPIN1 (LPIN1, Q14693)

Metabolites:
Coenzyme A; DG(24:0/24:1(15Z)/0:0); Dihydroxyacetone phosphate; Eicosatetraenoyl-CoA; Glycerol 3-phosphate; Hydrogen Ion; LPA(24:0/0:0); NAD; NADH; Nervonoyl-CoA; PA(24:0/24:1(15Z)); Phosphate; TG(24:0/24:1(15Z)/20:4(8Z,11Z,14Z,17Z)); Tetracosanoyl-CoA; Water

Reactions:
1. NADH + Dihydroxyacetone phosphate + Hydrogen Ion => NAD + Glycerol 3-phosphate; catalyst: Glycerol-3-phosphate dehydrogenase [NAD(+)], cytoplasmic (GPD1)
2. Tetracosanoyl-CoA + Glycerol 3-phosphate => Coenzyme A + LPA(24:0/0:0); catalyst: Glycerol-3-phosphate acyltransferase 1, mitochondrial (GPAM)
3. Nervonoyl-CoA + LPA(24:0/0:0) => Coenzyme A + PA(24:0/24:1(15Z)); catalyst: 1-acyl-sn-glycerol-3-phosphate acyltransferase alpha (AGPAT1)
4. PA(24:0/24:1(15Z)) + Water => DG(24:0/24:1(15Z)/0:0) + Phosphate; catalyst: Phosphatidate phosphatase LPIN1 (LPIN1)
5. DG(24:0/24:1(15Z)/0:0) + Eicosatetraenoyl-CoA => Coenzyme A + TG(24:0/24:1(15Z)/20:4(8Z,11Z,14Z,17Z)); catalyst: Diacylglycerol O-acyltransferase 1 (DGAT1)

Linked pathways:
Glycolysis via Dihydroxyacetone phosphate

References:
PMID 18238778, PMID 21873652, PMID 16214399, PMID 8944226, PMID 24549054, PMID 7772607, PMID 14702039, PMID 17974005